Nucleotide Salvage Pathway in an organism or community that the file does not name
Subsystem of GCF_964252475.1 (pascalaldo/bigg_models_data), a genome-scale metabolic model of an organism or community that the file does not name. It holds 89 reactions and 83 genes.
The model file names no subsystems; reactions are grouped by the subsystem or pathway that their identifiers have in BiGG, VMH, KEGG or MetaCyc, so a group may be only a fragment of its pathway.

1. Adenylate kinase, EC 2.7.4.3
   AMP + ATP ⇌ 2 ADP  (cytosol)
   Genes: CLOINNGCF_964252475_08180

2. Adentylate kinase (GTP), EC 2.7.4.10, 2.7.4.4
   AMP + GTP ⇌ ADP + GDP  (cytosol)
   Genes: CLOINNGCF_964252475_08180

3. Adenylate cyclase, EC 4.6.1.1
   ATP → CAMP + Diphosphate  (cytosol)
   Genes: CLOINNGCF_964252475_04305 or CLOINNGCF_964252475_05155

4. 3',5'-cyclic-nucleotide phosphodiesterase, EC 3.1.4.17, 3.1.4.53
   CAMP + H2O → AMP + H+  (cytosol)
   Genes: CLOINNGCF_964252475_12150 or CLOINNGCF_964252475_14630

5. ADPribose diphosphatase, EC 3.6.1.13
   ADPribose + H2O → AMP + 2 H+ + Alpha-D-Ribose 5-phosphate  (cytosol)
   Genes: CLOINNGCF_964252475_11720 or CLOINNGCF_964252475_13090

6. ATP amine hydrolysis (spontaneous), EC 3.5.4.17, 3.5.4.18
   ATP + H2O + H+ → ITP + Ammonium  (cytosol)
   Genes: none (spontaneous)

7. Adentylate kinase (ITP)
   AMP + ITP ⇌ ADP + IDP  (cytosol)
   Genes: CLOINNGCF_964252475_08180

8. Nucleoside triphosphate pyrophosphorylase (itp), EC 3.6.1.-, 3.6.1.8, 3.6.1.9
   H2O + ITP → H+ + IMP + Diphosphate  (cytosol)
   Genes: CLOINNGCF_964252475_04335 or CLOINNGCF_964252475_10820

9. 5'-nucleotidase (IMP), EC 3.1.3.5, 3.1.3.99
   H2O + IMP → Inosine + Phosphate  (cytosol)
   Genes: CLOINNGCF_964252475_01460

10. Inosine hydrolase, EC 3.2.2.1, 3.2.2.2, 3.2.2.8
   H2O + Inosine → Hypoxanthine + D-Ribose  (cytosol)
   Genes: CLOINNGCF_964252475_17510

11. Hypoxanthine dehydrogenase, EC 1.17.1.4
   H2O + Hypoxanthine + NAD+ → H+ + NADH + Xanthine  (cytosol)
   Genes: (CLOINNGCF_964252475_02025 and CLOINNGCF_964252475_02030) or (CLOINNGCF_964252475_02020 and CLOINNGCF_964252475_02025 and CLOINNGCF_964252475_02030)

12. Purine-nucleoside phosphorylase (Xanthosine), EC 2.4.2.-, 2.4.2.1
   Phosphate + Xanthosine ⇌ Alpha-D-Ribose 1-phosphate + Xanthine  (cytosol)
   Genes: CLOINNGCF_964252475_16930 or CLOINNGCF_964252475_18575

13. Purine-nucleoside phosphorylase (Adenosine), EC 2.4.2.1
   Adenosine + Phosphate ⇌ Adenine + Alpha-D-Ribose 1-phosphate  (cytosol)
   Genes: CLOINNGCF_964252475_15220 or CLOINNGCF_964252475_16930 or CLOINNGCF_964252475_18575

14. Adenine deaminase, EC 3.5.4.2
   Adenine + H2O + H+ → Hypoxanthine + Ammonium  (cytosol)
   Genes: CLOINNGCF_964252475_05450 or CLOINNGCF_964252475_18960

15. Hypoxanthine phosphoribosyltransferase (Hypoxanthine), EC 2.4.2.8
   Hypoxanthine + 5-Phospho-alpha-D-ribose 1-diphosphate → IMP + Diphosphate  (cytosol)
   Genes: CLOINNGCF_964252475_12565

16. Purine-nucleoside phosphorylase (Inosine), EC 2.4.2.1, 2.4.2.15
   Inosine + Phosphate ⇌ Hypoxanthine + Alpha-D-Ribose 1-phosphate  (cytosol)
   Genes: CLOINNGCF_964252475_16930 or CLOINNGCF_964252475_18575

17. Purine-nucleoside phosphorylase (Deoxyinosine), EC 2.4.2.1, 2.4.2.4
   Deoxyinosine + Phosphate ⇌ 2-Deoxy-D-ribose 1-phosphate + Hypoxanthine  (cytosol)
   Genes: CLOINNGCF_964252475_16930 or CLOINNGCF_964252475_18575

18. Deoxyuridine phosphorylase, EC 2.4.2.1, 2.4.2.2, 2.4.2.3, 2.4.2.4
   Deoxyuridine + Phosphate ⇌ 2-Deoxy-D-ribose 1-phosphate + Uracil  (cytosol)
   Genes: CLOINNGCF_964252475_01215 or CLOINNGCF_964252475_16930

19. Purine-nucleoside phosphorylase (Deoxyadenosine), EC 2.4.2.1
   Deoxyadenosine + Phosphate ⇌ 2-Deoxy-D-ribose 1-phosphate + Adenine  (cytosol)
   Genes: CLOINNGCF_964252475_16930 or CLOINNGCF_964252475_18575

20. Purine-nucleoside phosphorylase (Deoxyguanosine), EC 2.4.2.1, 2.4.2.4
   Deoxyguanosine + Phosphate ⇌ 2-Deoxy-D-ribose 1-phosphate + Guanine  (cytosol)
   Genes: CLOINNGCF_964252475_16930 or CLOINNGCF_964252475_18575

21. Thymidine phosphorylase, EC 2.4.2.2, 2.4.2.4
   Phosphate + Thymidine ⇌ 2-Deoxy-D-ribose 1-phosphate + Thymine  (cytosol)
   Genes: CLOINNGCF_964252475_01215

22. Guanine deaminase, EC 3.5.4.3
   Guanine + H2O + H+ → Ammonium + Xanthine  (cytosol)
   Genes: CLOINNGCF_964252475_07040

23. Xanthine phosphoribosyltransferase, EC 2.4.2.22, 2.4.2.8
   5-Phospho-alpha-D-ribose 1-diphosphate + Xanthine → Diphosphate + Xanthosine 5'-phosphate  (cytosol)
   Genes: CLOINNGCF_964252475_19715

24. Guanine phosphoribosyltransferase, EC 2.4.2.22, 2.4.2.7, 2.4.2.8
   Guanine + 5-Phospho-alpha-D-ribose 1-diphosphate → GMP + Diphosphate  (cytosol)
   Genes: CLOINNGCF_964252475_12565

25. Guanylate kinase (GMP:ATP), EC 2.7.4.8
   ATP + GMP ⇌ ADP + GDP  (cytosol)
   Genes: CLOINNGCF_964252475_03595

26. Purine-nucleoside phosphorylase (Guanosine), EC 2.4.2.1, 2.4.2.15
   Guanosine + Phosphate ⇌ Guanine + Alpha-D-Ribose 1-phosphate  (cytosol)
   Genes: CLOINNGCF_964252475_16930 or CLOINNGCF_964252475_18575

27. Pyrimidine-nucleoside phosphorylase (uracil), EC 2.4.2.2, 2.4.2.3
   Phosphate + Uridine ⇌ Alpha-D-Ribose 1-phosphate + Uracil  (cytosol)
   Genes: CLOINNGCF_964252475_01215 or CLOINNGCF_964252475_10325

28. Uracil phosphoribosyltransferase, EC 2.4.2.9
   5-Phospho-alpha-D-ribose 1-diphosphate + Uracil → Diphosphate + UMP  (cytosol)
   Genes: CLOINNGCF_964252475_03015 or CLOINNGCF_964252475_09815

29. 5'-nucleotidase (UMP), EC 3.1.3.5
   H2O + UMP → Phosphate + Uridine  (cytosol)
   Genes: CLOINNGCF_964252475_09900

30. Uridine kinase  ATPUridine, EC 2.7.1.213, 2.7.1.48
   ATP + Uridine → ADP + H+ + UMP  (cytosol)
   Genes: CLOINNGCF_964252475_04400 or CLOINNGCF_964252475_12115

31. UMP kinase, EC 2.7.4.14, 2.7.4.22, 2.7.4.4
   ATP + UMP ⇌ ADP + UDP  (cytosol)
   Genes: CLOINNGCF_964252475_01005 or CLOINNGCF_964252475_01640

32. Uridine kinase (GTP:Uridine), EC 2.7.1.48
   GTP + Uridine → GDP + H+ + UMP  (cytosol)
   Genes: CLOINNGCF_964252475_04400 or CLOINNGCF_964252475_12115

33. Adenine phosphoribosyltransferase, EC 2.4.2.7, 2.4.2.8
   Adenine + 5-Phospho-alpha-D-ribose 1-diphosphate → AMP + Diphosphate  (cytosol)
   Genes: CLOINNGCF_964252475_11925

34. Cytidine deaminase, EC 3.5.4.5
   Cytidine + H2O + H+ → Ammonium + Uridine  (cytosol)
   Genes: CLOINNGCF_964252475_01770

35. ATP:cytidine 5'-phosphotransferase, EC 2.7.1.213, 2.7.1.48
   ATP + Cytidine → ADP + CMP + H+  (cytosol)
   Genes: CLOINNGCF_964252475_04400 or CLOINNGCF_964252475_12115

36. Cytidine kinase (GTP), EC 2.7.1.213, 2.7.1.48
   Cytidine + GTP → CMP + GDP + H+  (cytosol)
   Genes: CLOINNGCF_964252475_04400 or CLOINNGCF_964252475_12115

37. Cytidylate kinase (CMP), EC 2.7.4.14, 2.7.4.25
   ATP + CMP ⇌ ADP + CDP  (cytosol)
   Genes: CLOINNGCF_964252475_01640

38. Nucleoside-diphosphate kinase (ATP:CDP), EC 2.7.4.6
   ATP + CDP ⇌ ADP + CTP  (cytosol)
   Genes: CLOINNGCF_964252475_15615

39. Nucleoside triphosphate pyrophosphorylase (ctp), EC 3.6.1.65, 3.6.1.8, 3.6.1.9
   CTP + H2O → CMP + H+ + Diphosphate  (cytosol)
   Genes: CLOINNGCF_964252475_01885 or CLOINNGCF_964252475_08035

40. Ribonucleoside triphosphate reductase  CTP, EC 1.17.4.2
   CTP + Reduced thioredoxin → DCTP + H2O + Oxidized thioredoxin  (cytosol)
   Genes: CLOINNGCF_964252475_01120 or CLOINNGCF_964252475_05055 or CLOINNGCF_964252475_12835 or CLOINNGCF_964252475_16455

41. DCTP deaminase, EC 3.5.4.13
   DCTP + H2O + H+ → DUTP + Ammonium  (cytosol)
   Genes: CLOINNGCF_964252475_09920

42. DUTP diphosphatase, EC 3.6.1.-, 3.6.1.23, 3.6.1.9
   DUTP + H2O → DUMP + H+ + Diphosphate  (cytosol)
   Genes: CLOINNGCF_964252475_00140

43. 5'-nucleotidase (dUMP), EC 3.1.3.5, 3.1.3.89
   DUMP + H2O → Deoxyuridine + Phosphate  (cytosol)
   Genes: CLOINNGCF_964252475_09900

44. Deoxyuridine kinase (ATP:Deoxyuridine), EC 2.7.1.145, 2.7.1.21
   ATP + Deoxyuridine → ADP + DUMP + H+  (cytosol)
   Genes: CLOINNGCF_964252475_02530

45. Uridylate kinase (dUMP), EC 2.7.4.13, 2.7.4.4, 2.7.4.9
   ATP + DUMP ⇌ ADP + DUDP  (cytosol)
   Genes: CLOINNGCF_964252475_01005 or CLOINNGCF_964252475_01640 or CLOINNGCF_964252475_01910

46. Nucleoside-diphosphate kinase (ATP:dUDP), EC 2.7.4.6
   ATP + DUDP ⇌ ADP + DUTP  (cytosol)
   Genes: CLOINNGCF_964252475_15615

47. Nucleoside-diphosphate kinase (ATP:dCDP), EC 2.7.4.6
   ATP + DCDP ⇌ ADP + DCTP  (cytosol)
   Genes: CLOINNGCF_964252475_15615

48. Nucleoside triphosphate pyrophosphorylase (dctp), EC 3.6.1.12, 3.6.1.65, 3.6.1.9
   DCTP + H2O → DCMP + H+ + Diphosphate  (cytosol)
   Genes: CLOINNGCF_964252475_01885 or CLOINNGCF_964252475_02650 or CLOINNGCF_964252475_08035

49. Cytidylate kinase (dCMP), EC 2.7.4.13, 2.7.4.14, 2.7.4.25
   ATP + DCMP ⇌ ADP + DCDP  (cytosol)
   Genes: CLOINNGCF_964252475_01640

50. Pyruvate kinase(4), EC 2.7.1.40
   CDP + H+ + Phosphoenolpyruvate → CTP + Pyruvate  (cytosol)
   Genes: CLOINNGCF_964252475_10655

51. Ribonucleoside-diphosphate reductase (CDP), EC 1.17.4.1
   CDP + Reduced thioredoxin → DCDP + H2O + Oxidized thioredoxin  (cytosol)
   Genes: CLOINNGCF_964252475_01120 or CLOINNGCF_964252475_05830 or CLOINNGCF_964252475_07440 or CLOINNGCF_964252475_08425 or CLOINNGCF_964252475_12940 or CLOINNGCF_964252475_16455 or (CLOINNGCF_964252475_05820 and CLOINNGCF_964252475_05825)

52. Deoxycytidine deaminase, EC 3.5.4.5
   Deoxycytidine + H2O + H+ → Deoxyuridine + Ammonium  (cytosol)
   Genes: CLOINNGCF_964252475_01770 or CLOINNGCF_964252475_09920

53. Deoxyguanylate kinase (dGMP:ATP), EC 2.7.4.12, 2.7.4.13, 2.7.4.8
   ATP + DGMP ⇌ ADP + DGDP  (cytosol)
   Genes: CLOINNGCF_964252475_03595

54. Nucleoside-diphosphate kinase (ATP:dGDP), EC 2.7.4.6
   ATP + DGDP ⇌ ADP + DGTP  (cytosol)
   Genes: CLOINNGCF_964252475_15615

55. Nucleoside triphosphate tripolyhydrolase, EC 3.1.5.1
   DGTP + H2O → Deoxyguanosine + Inorganic triphosphate  (cytosol)
   Genes: CLOINNGCF_964252475_16430

56. Diguanylate cyclase
   2 GTP → Cyclic diguanosine monophosphate + 2 Diphosphate  (cytosol)
   Genes: CLOINNGCF_964252475_00150 or CLOINNGCF_964252475_03830 or CLOINNGCF_964252475_04175 or CLOINNGCF_964252475_04210 or CLOINNGCF_964252475_05245 or CLOINNGCF_964252475_06845 or CLOINNGCF_964252475_09780 or CLOINNGCF_964252475_10920 or CLOINNGCF_964252475_11280 or CLOINNGCF_964252475_11595 or CLOINNGCF_964252475_14625 or CLOINNGCF_964252475_17335 or CLOINNGCF_964252475_17435 or CLOINNGCF_964252475_17635 or CLOINNGCF_964252475_21200

57. GTP amine hydrolysis (spontaneous)
   GTP + H2O + H+ → Ammonium + XTP  (cytosol)
   Genes: none (spontaneous)

58. Nucleoside triphosphate pyrophosphorylase (xtp), EC 3.6.1.-, 3.6.1.66
   H2O + XTP → H+ + Diphosphate + Xanthosine 5'-phosphate  (cytosol)
   Genes: CLOINNGCF_964252475_04335 or CLOINNGCF_964252475_10820

59. Guanylate cyclase, EC 4.6.1.1, 4.6.1.2
   GTP → 3',5'-Cyclic GMP + Diphosphate  (cytosol)
   Genes: CLOINNGCF_964252475_03220 or CLOINNGCF_964252475_04305 or CLOINNGCF_964252475_06640 or CLOINNGCF_964252475_06845 or CLOINNGCF_964252475_14660 or CLOINNGCF_964252475_17435

60. 3',5'-cyclic-nucleotide phosphodiesterase, EC 3.1.4.17, 3.1.4.35
   3',5'-Cyclic GMP + H2O → GMP + H+  (cytosol)
   Genes: CLOINNGCF_964252475_12150 or CLOINNGCF_964252475_13000 or CLOINNGCF_964252475_14625 or CLOINNGCF_964252475_14630 or CLOINNGCF_964252475_17435

61. Linear diguanylate phosphodiesterase
   5-Phosphoguanylyl(3->5)guanosine + H2O → 2 GMP + H+  (cytosol)
   Genes: CLOINNGCF_964252475_12365

62. Nucleoside-diphosphate kinase (ATP:GDP), EC 2.7.4.6
   ATP + GDP ⇌ ADP + GTP  (cytosol)
   Genes: CLOINNGCF_964252475_15615

63. Nucleoside-diphosphate kinase (ATP:UDP), EC 2.7.4.6
   ATP + UDP ⇌ ADP + UTP  (cytosol)
   Genes: CLOINNGCF_964252475_15615

64. Nucleoside triphosphate pyrophosphorylase (utp), EC 3.6.1.8, 3.6.1.9
   H2O + UTP → H+ + Diphosphate + UMP  (cytosol)
   Genes: CLOINNGCF_964252475_13705

65. Ribonucleoside triphosphate reductase  UTP, EC 1.17.4.2
   Reduced thioredoxin + UTP → DUTP + H2O + Oxidized thioredoxin  (cytosol)
   Genes: CLOINNGCF_964252475_01120 or CLOINNGCF_964252475_05055 or CLOINNGCF_964252475_12835 or CLOINNGCF_964252475_16455

66. Nicotinate-nucleotide adenylyltransferase, EC 2.7.7.1, 2.7.7.18
   ATP + H+ + Nicotinate D-ribonucleotide ⇌ Deamino-NAD+ + Diphosphate  (cytosol)
   Genes: CLOINNGCF_964252475_00690

67. 5'-nucleotidase (AMP), EC 3.1.3.5
   AMP + H2O → Adenosine + Phosphate  (cytosol)
   Genes: CLOINNGCF_964252475_01460

68. Adenosine kinase, EC 2.7.1.20, 2.7.1.74
   Adenosine + ATP → ADP + AMP + H+  (cytosol)
   Genes: CLOINNGCF_964252475_08180

69. Nucleoside-triphosphatase (GTP), EC 3.6.1.15, 3.6.1.5, 3.6.5.1, 3.6.5.2, 3.6.5.3, 3.6.5.4, 3.6.5.5, 3.6.5.6
   GTP + H2O → GDP + H+ + Phosphate  (cytosol)
   Genes: CLOINNGCF_964252475_06200 or CLOINNGCF_964252475_07170 or CLOINNGCF_964252475_11845 or CLOINNGCF_964252475_21550 or (CLOINNGCF_964252475_16425 and CLOINNGCF_964252475_21545 and CLOINNGCF_964252475_21550)

70. Pyruvate kinase(2), EC 2.7.1.40
   H+ + Phosphoenolpyruvate + UDP → Pyruvate + UTP  (cytosol)
   Genes: CLOINNGCF_964252475_10655

71. Pyruvate kinase(3), EC 2.7.1.40
   GDP + H+ + Phosphoenolpyruvate → GTP + Pyruvate  (cytosol)
   Genes: CLOINNGCF_964252475_10655

72. Ribonucleoside-diphosphate reductase (ADP), EC 1.17.4.1
   ADP + Reduced thioredoxin → DADP + H2O + Oxidized thioredoxin  (cytosol)
   Genes: CLOINNGCF_964252475_01120 or CLOINNGCF_964252475_05830 or CLOINNGCF_964252475_07440 or CLOINNGCF_964252475_08425 or CLOINNGCF_964252475_12940 or CLOINNGCF_964252475_16455 or (CLOINNGCF_964252475_05820 and CLOINNGCF_964252475_05825)

73. Deoxyadenylate kinase, EC 2.7.4.11, 2.7.4.13, 2.7.4.3
   ATP + DAMP ⇌ ADP + DADP  (cytosol)
   Genes: CLOINNGCF_964252475_08180

74. Nucleoside-diphosphate kinase (ATP:dADP), EC 2.7.4.6
   ATP + DADP ⇌ ADP + DATP  (cytosol)
   Genes: CLOINNGCF_964252475_15615

75. DATP amine hydrolysis (spontaneous)
   DATP + H2O + H+ → DITP(4-) + Ammonium  (cytosol)
   Genes: none (spontaneous)

76. Nucleoside-triphosphatase (dITP)
   DITP(4-) + H2O → DIDP; 2'-deoxyinosine-5'-diphosphate(3-) + H+ + Phosphate  (cytosol)
   Genes: CLOINNGCF_964252475_10820

77. Nucleoside triphosphate pyrophosphorylase (ditp), EC 3.6.1.-, 3.6.1.66
   DITP(4-) + H2O → DIMP C10H12N4O7P + H+ + Diphosphate  (cytosol)
   Genes: CLOINNGCF_964252475_04335 or CLOINNGCF_964252475_10820

78. 5'-nucleotidase (dIMP)
   DIMP C10H12N4O7P + H2O → Deoxyinosine + Phosphate  (cytosol)

79. Nucleoside triphosphate pyrophosphorylase (datp), EC 3.6.1.19, 3.6.1.9
   DATP + H2O → DAMP + H+ + Diphosphate  (cytosol)
   Genes: CLOINNGCF_964252475_02650

80. Ribonucleoside-diphosphate reductase (GDP), EC 1.17.4.1
   GDP + Reduced thioredoxin → DGDP + H2O + Oxidized thioredoxin  (cytosol)
   Genes: CLOINNGCF_964252475_01120 or CLOINNGCF_964252475_05830 or CLOINNGCF_964252475_07440 or CLOINNGCF_964252475_08425 or CLOINNGCF_964252475_12940 or CLOINNGCF_964252475_16455 or (CLOINNGCF_964252475_05820 and CLOINNGCF_964252475_05825)

81. Ribonucleoside-diphosphate reductase (UDP), EC 1.17.4.1
   Reduced thioredoxin + UDP → DUDP + H2O + Oxidized thioredoxin  (cytosol)
   Genes: CLOINNGCF_964252475_01120 or CLOINNGCF_964252475_05830 or CLOINNGCF_964252475_07440 or CLOINNGCF_964252475_08425 or CLOINNGCF_964252475_12940 or CLOINNGCF_964252475_16455 or (CLOINNGCF_964252475_05820 and CLOINNGCF_964252475_05825)

82. Ribonucleoside triphosphate reductase  ATP, EC 1.17.4.2
   ATP + Reduced thioredoxin → DATP + H2O + Oxidized thioredoxin  (cytosol)
   Genes: CLOINNGCF_964252475_01120 or CLOINNGCF_964252475_05055 or CLOINNGCF_964252475_12835 or CLOINNGCF_964252475_16455

83. Ribonucleoside triphosphate reductase  GTP, EC 1.17.4.2
   GTP + Reduced thioredoxin → DGTP + H2O + Oxidized thioredoxin  (cytosol)
   Genes: CLOINNGCF_964252475_01120 or CLOINNGCF_964252475_05055 or CLOINNGCF_964252475_12835 or CLOINNGCF_964252475_16455

84. Xanthosine hydrolase, EC 3.2.2.1
   H2O + Xanthosine → D-Ribose + Xanthine  (cytosol)
   Genes: CLOINNGCF_964252475_17510

85. DTMP kinase, EC 2.7.4.12, 2.7.4.13, 2.7.4.9
   ATP + DTMP ⇌ ADP + DTDP  (cytosol)
   Genes: CLOINNGCF_964252475_05095

86. Nucleoside-diphosphate kinase (ATP:dTDP), EC 2.7.4.6
   ATP + DTDP ⇌ ADP + DTTP  (cytosol)
   Genes: CLOINNGCF_964252475_15615

87. Nucleoside triphosphate pyrophosphorylase (dttp), EC 3.6.1.19, 3.6.1.9
   DTTP + H2O → DTMP + H+ + Diphosphate  (cytosol)
   Genes: CLOINNGCF_964252475_02650 or CLOINNGCF_964252475_13705

88. 5'-nucleotidase (dTMP), EC 3.1.3.35, 3.1.3.5, 3.1.3.89
   DTMP + H2O → Phosphate + Thymidine  (cytosol)
   Genes: CLOINNGCF_964252475_09900

89. Thymidine kinase (ATP:thymidine), EC 2.7.1.145, 2.7.1.21
   ATP + Thymidine → ADP + DTMP + H+  (cytosol)
   Genes: CLOINNGCF_964252475_02530

Genes: CLOINNGCF_964252475_05450, CLOINNGCF_964252475_18960, CLOINNGCF_964252475_08180, CLOINNGCF_964252475_04305, CLOINNGCF_964252475_05155, CLOINNGCF_964252475_11720, CLOINNGCF_964252475_13090, CLOINNGCF_964252475_11925, CLOINNGCF_964252475_01770, CLOINNGCF_964252475_04400, CLOINNGCF_964252475_12115, CLOINNGCF_964252475_01640, CLOINNGCF_964252475_09920, CLOINNGCF_964252475_03595, CLOINNGCF_964252475_00150, CLOINNGCF_964252475_03830, CLOINNGCF_964252475_04175, CLOINNGCF_964252475_04210, CLOINNGCF_964252475_05245, CLOINNGCF_964252475_06845, CLOINNGCF_964252475_09780, CLOINNGCF_964252475_10920, CLOINNGCF_964252475_11280, CLOINNGCF_964252475_11595, CLOINNGCF_964252475_14625, CLOINNGCF_964252475_17335, CLOINNGCF_964252475_17435, CLOINNGCF_964252475_17635, CLOINNGCF_964252475_21200, CLOINNGCF_964252475_05095, CLOINNGCF_964252475_02530, CLOINNGCF_964252475_01215, CLOINNGCF_964252475_16930, CLOINNGCF_964252475_00140, CLOINNGCF_964252475_03220, CLOINNGCF_964252475_06640, CLOINNGCF_964252475_14660, CLOINNGCF_964252475_07040, CLOINNGCF_964252475_12565, CLOINNGCF_964252475_02025, CLOINNGCF_964252475_02030, CLOINNGCF_964252475_02020, CLOINNGCF_964252475_17510, CLOINNGCF_964252475_12365, CLOINNGCF_964252475_15615, CLOINNGCF_964252475_00690, CLOINNGCF_964252475_09900, CLOINNGCF_964252475_01460, CLOINNGCF_964252475_10820, CLOINNGCF_964252475_06200, CLOINNGCF_964252475_07170, CLOINNGCF_964252475_11845, CLOINNGCF_964252475_21550, CLOINNGCF_964252475_16425, CLOINNGCF_964252475_21545, CLOINNGCF_964252475_04335, CLOINNGCF_964252475_01885, CLOINNGCF_964252475_02650, CLOINNGCF_964252475_08035, CLOINNGCF_964252475_13705, CLOINNGCF_964252475_16430, CLOINNGCF_964252475_12150, CLOINNGCF_964252475_14630, CLOINNGCF_964252475_13000, CLOINNGCF_964252475_15220, CLOINNGCF_964252475_18575, CLOINNGCF_964252475_10655, CLOINNGCF_964252475_10325, CLOINNGCF_964252475_01120, CLOINNGCF_964252475_05830, CLOINNGCF_964252475_07440, CLOINNGCF_964252475_08425, CLOINNGCF_964252475_12940, CLOINNGCF_964252475_16455, CLOINNGCF_964252475_05820, CLOINNGCF_964252475_05825, CLOINNGCF_964252475_05055, CLOINNGCF_964252475_12835, CLOINNGCF_964252475_01005, CLOINNGCF_964252475_03015, CLOINNGCF_964252475_09815, CLOINNGCF_964252475_01910, CLOINNGCF_964252475_19715